Glycine, serine and threonine metabolism in [Clostridium] leptum DSM 753
Subsystem of . (ModelSEED/MicrobiomeNotebooks), a genome-scale metabolic model of [Clostridium] leptum DSM 753. It holds 15 reactions and 26 genes.
The model file names no subsystems; reactions are grouped by the subsystem or pathway that their identifiers have in BiGG, VMH, KEGG or MetaCyc, so a group may be only a fragment of its pathway.

reaction | equation | compartment | EC | gene rule | PMID
rxn06493_c0: dihydrolipoylprotein:NAD+ oxidoreductase | NAD + Dihydrolipolprotein <-> NADH + H+ + Lipoylprotein | cytosol | 1.8.1.4 | OMPHBF_00840 | -
rxn00337_c0: ATP:L-aspartate 4-phosphotransferase | ATP + L-Aspartate <-> ADP + 4-Phospho-L-aspartate | cytosol | 2.7.2.4 | OMPHBF_11815 | -
rxn01643_c0: L-Aspartate-4-semialdehyde:NADP+ oxidoreductase (phosphorylating) | NADPH + H+ + 4-Phospho-L-aspartate -> NADP + Phosphate + L-Aspartate4-semialdehyde | cytosol | 1.2.1.11 | OMPHBF_07375 | -
rxn01301_c0: L-Homoserine:NAD+ oxidoreductase | NAD + L-Homoserine <-> NADH + H+ + L-Aspartate4-semialdehyde | cytosol | 1.1.1.3 | OMPHBF_11825 | -
rxn01302_c0: L-Homoserine:NADP+ oxidoreductase | NADP + L-Homoserine <-> NADPH + H+ + L-Aspartate4-semialdehyde | cytosol | 1.1.1.3 | OMPHBF_11825 | -
rxn01102_c0: ATP:(R)-glycerate 3-phosphotransferase | ATP + Glycerate -> ADP + H+ + 3-Phosphoglycerate | cytosol | 2.7.1.31 | OMPHBF_03520 | -
rxn01101_c0: 3-Phospho-D-glycerate:NAD+ 2-oxidoreductase | NAD + 3-Phosphoglycerate <-> NADH + H+ + 3-Phosphonooxypyruvate | cytosol | 1.1.1.95 | OMPHBF_02740 or OMPHBF_05215 or OMPHBF_07035 or OMPHBF_07040 or OMPHBF_11520 | -
rxn02914_c0: 3-Phosphoserine:2-oxoglutarate aminotransferase | 2-Oxoglutarate + phosphoserine <-> L-Glutamate + 3-Phosphonooxypyruvate | cytosol | 2.6.1.52 | OMPHBF_02745 | -
rxn00692_c0: 5,10-Methylenetetrahydrofolate:glycine hydroxymethyltransferase | H2O + Glycine + 5-10-Methylenetetrahydrofolate <-> L-Serine + Tetrahydrofolate | cytosol | 2.1.2.1 | OMPHBF_07900 | -
rxn01964_c0: L-serine hydro-lyase [adding 1-C-(indol-3-yl)glycerol 3-phosphate; L-tryptophan and glyceraldehyde-3-phosphate-forming] | L-Serine + Indoleglycerol phosphate -> H2O + L-Tryptophan + Glyceraldehyde3-phosphate | cytosol | 4.2.1.20 | OMPHBF_09985 and OMPHBF_09980 | -
rxn01833_c0: Aminoacetone:oxygen oxidoreductase(deaminating)(flavin-containing) | H2O + O2 + Aminoacetone -> NH3 + H2O2 + 2-Oxopropanal | cytosol | 1.4.3.21, 1.4.3.4 | OMPHBF_00945 | -
rxn01300_c0: ATP:L-homoserine O-phosphotransferase | ATP + L-Homoserine -> ADP + H+ + O-Phospho-L-homoserine | cytosol | 2.7.1.39 | OMPHBF_11820 | -
rxn01069_c0: O-phospho-L-homoserine phosphate-lyase (adding water;L-threonine-forming) | H2O + O-Phospho-L-homoserine -> Phosphate + L-Threonine | cytosol | 4.2.3.1, 4.2.99.2 | OMPHBF_04830 | -
rxn01068_c0: L-Threonine:NAD+ oxidoreductase | NAD + L-Threonine <-> NADH + H+ + L-2-Amino-acetoacetate | cytosol | 1.1.1.103 | OMPHBF_00705 | -
rxn10770_c0: choline dehydrogenase | NAD + Choline <-> NADH + H+ + Betaine aldehyde | cytosol | 1.1.1.1 | OMPHBF_00630 or OMPHBF_02970 or OMPHBF_03470 or OMPHBF_03740 or OMPHBF_06535 or OMPHBF_07435 or OMPHBF_09925 or OMPHBF_11345 | -